A KEGG organism pathway
Organism: Listeria monocytogenes EGD-e (serotype 1/2a) (Prokaryotes > Bacteria > Bacilli > Listeria)
Projected from a reference pathway through KEGG orthologs, so not all of it need apply to this organism.

## Reaction sequence 1
1) L-Glutamate => N-Acetyl-L-glutamate. Acetyl-CoA + L-Glutamate <=> CoA + N-Acetyl-L-glutamate (R00259, EC 2.3.1.1). Catalysed by glutamate N-acetyltransferase / amino-acid N-acetyltransferase: argJ (lmo1590).
2) N-Acetyl-L-glutamate => N-Acetyl-L-glutamate 5-phosphate. ATP + N-Acetyl-L-glutamate <=> ADP + N-Acetyl-L-glutamate 5-phosphate (R02649, EC 2.7.2.8). Catalysed by acetylglutamate kinase: argB (lmo1589).
3) N-Acetyl-L-glutamate 5-phosphate => N-Acetyl-L-glutamate 5-semialdehyde. N-Acetyl-L-glutamate 5-semialdehyde + Orthophosphate + NADP+ <=> N-Acetyl-L-glutamate 5-phosphate + NADPH + H+ (R03443, EC 1.2.1.38). Catalysed by N-acetyl-gamma-glutamyl-phosphate reductase: argC (lmo1591).
4) N-Acetyl-L-glutamate 5-semialdehyde => N-Acetylornithine. N-Acetylornithine + 2-Oxoglutarate <=> N-Acetyl-L-glutamate 5-semialdehyde + L-Glutamate (R02283, EC 2.6.1.11). Catalysed by acetylornithine/N-succinyldiaminopimelate aminotransferase: argD (lmo1588).
5) N-Acetylornithine <=> L-Ornithine. N-Acetylornithine + L-Glutamate <=> L-Ornithine + N-Acetyl-L-glutamate (R02282, EC 2.3.1.35). Catalysed by glutamate N-acetyltransferase / amino-acid N-acetyltransferase: argJ.

## Reaction sequence 2
1) Carbamoyl phosphate + L-Ornithine => L-Citrulline. Carbamoyl phosphate + L-Ornithine <=> Orthophosphate + L-Citrulline (R01398, EC 2.1.3.3). Catalysed by ornithine carbamoyltransferase: argF (lmo1587).
2) L-Citrulline + L-Aspartate => N-(L-Arginino)succinate. ATP + L-Citrulline + L-Aspartate <=> AMP + Diphosphate + N-(L-Arginino)succinate (R01954, EC 6.3.4.5). Catalysed by argininosuccinate synthase: argG (lmo2090).
3) N-(L-Arginino)succinate => L-Arginine + Fumarate. N-(L-Arginino)succinate <=> Fumarate + L-Arginine (R01086, EC 4.3.2.1). Catalysed by argininosuccinate lyase: argH (lmo2091).

## Reaction sequence 3 (genes listed for only part of it)
1) Ammonia => L-Glutamine. ATP + L-Glutamate + Ammonia <=> ADP + Orthophosphate + L-Glutamine (R00253, EC 6.3.1.2). Catalysed by glutamine synthetase: glnA (lmo1299).
2) L-Glutamine => Carbamoyl phosphate. 2 ATP + L-Glutamine + HCO3- + H2O <=> 2 ADP + Orthophosphate + L-Glutamate + Carbamoyl phosphate (R00575, EC 6.3.5.5). Catalysed by carbamoyl-phosphate synthase large subunit: carB (lmo1835); carbamoyl-phosphate synthase small subunit: pyrAa (lmo1836).
3) Carbamoyl phosphate => L-Citrulline. Reaction R01398 (argF), as in step 1 of reaction sequence 2.
4) L-Citrulline => N-(L-Arginino)succinate. Reaction R01954 (argG), as in step 2 of reaction sequence 2.
5) N-(L-Arginino)succinate => L-Arginine. Reaction R01086 (argH), as in step 3 of reaction sequence 2.
6) L-Arginine => CO2 + Ammonia. Reaction R13308. No gene is listed for this step.

## Further reactions
Ammonia <=> Carbamoyl phosphate. ATP + Ammonia + HCO3- <=> ADP + Carbamoyl phosphate + H2O (R00150, EC 2.7.2.2). Catalysed by carbamate kinase: lmo0039.
L-Glutamate <=> Ammonia. L-Glutamate + NADP+ + H2O <=> 2-Oxoglutarate + Ammonia + NADPH + H+ (R00248, EC 1.4.1.4). Catalysed by glutamate dehydrogenase (NADP+): lmo0560.
L-Arginine <=> L-Citrulline. L-Arginine + H2O <=> L-Citrulline + Ammonia (R00552, EC 3.5.3.6). Catalysed by arginine deiminase: lmo0043.
L-Glutamine => Ammonia. L-Glutamine + H2O <=> L-Glutamate + Ammonia (R00256, EC 3.5.1.2, 6.3.5.5). Catalysed by carbamoyl-phosphate synthase large subunit: carB; carbamoyl-phosphate synthase small subunit: pyrAa; phosphoribosylformylglycinamidine synthase subunit PurQ / glutaminase: purL (lmo1770).
2-Oxoglutarate => L-Glutamate. L-Aspartate + 2-Oxoglutarate <=> Oxaloacetate + L-Glutamate (R00355, EC 2.6.1.1). Catalysed by aspartate aminotransferase: aspB (lmo1897).

Name of this pathway: Arginine biosynthesis - Listeria monocytogenes EGD-e (serotype 1/2a)
KEGG pathway lmo00220
Class: Metabolism > Amino acid metabolism

## Modules complete in this genome
Ornithine biosynthesis, glutamate => ornithine (M00028)
Arginine biosynthesis, ornithine => arginine (M00844)
